# Degradation of flavonoids - Alteromonas mediterranea DE
KEGG pathway amc00946
Organism: Alteromonas mediterranea DE (Prokaryotes > Bacteria > other Gammaproteobacteria > Alteromonas)
Projected from a reference pathway through KEGG orthologs, so not all of it need apply to this organism.
Only part of this genome's gene assignments is listed here.
Class: Metabolism > Biosynthesis of other secondary metabolites

## Reactions
Daidzin => Daidzein. Daidzin + H2O <=> Daidzein + beta-D-Glucose (R13051, EC 3.2.1.21). Catalysed by beta-glucosidase: MADE_1019030; beta-glucosidase: MADE_1019040.
Genistin => Genistein. Genistin + H2O <=> Genistein + beta-D-Glucose (R13052, EC 3.2.1.21). Catalysed by beta-glucosidase: MADE_1019030; beta-glucosidase: MADE_1019040.
Isoquercitrin => Quercetin. Isoquercitrin + H2O <=> Quercetin + beta-D-Glucose (R13065, EC 3.2.1.21). Catalysed by beta-glucosidase: MADE_1019030; beta-glucosidase: MADE_1019040.
Naringenin 7-O-beta-D-glucoside => Naringenin. Naringenin 7-O-beta-D-glucoside + H2O <=> Naringenin + beta-D-Glucose (R13081, EC 3.2.1.21). Catalysed by beta-glucosidase: MADE_1019030; beta-glucosidase: MADE_1019040.
